Cytophaga_hutchinsonii_ATCC_33406_SEED_model (yw595/SEED): Reactions with no subsystem (part 3 of 3)
Organism: Cytophaga hutchinsonii ATCC 33406
499 reactions and 234 genes.

reaction | equation | compartment | EC | gene rule | PMID
Phospholipase A1 (phosphatidylethanolamine, n-C16:1) (periplasm) | H2O + phosphatidylethanolamine dihexadec-9enoyl <-> H+ + hexadecenoate + 2-Acyl-sn-glycero-3-phosphoethanolamine hexadec-9-enoyl | cytosol | 3.1.1.32 | peg.732 | -
Phospholipase A1 (phosphatidylglycerol, n-C16:1) (periplasm) | H2O + Phosphatidylglycerol dihexadec-9-enoyl <-> H+ + hexadecenoate + 2-Acyl-sn-glycero-3-phosphoglycerol hexadec-9-enoyl | cytosol | 3.1.1.32 | peg.732 | -
fatty-acid--CoA ligase (hexadecenoate), peroxisomal | ATP + CoA + H+ + hexadecenoate -> PPi + AMP + Hexadecenoyl-CoA | cytosol | 6.2.1.3 | peg.3423 | -
Phospholipase A2 (phosphatidate, n-C16:1) (periplasm) | H2O + 1,2-dihexadec-9-enoyl-sn-glycerol 3-phosphate <-> H+ + hexadecenoate + 1-hexadec-9-enoyl-sn-glycerol 3-phosphate | cytosol | 3.1.1.4 | peg.732 | -
Phospholipase A2 (phosphatidylethanolamine, n-C16:1) (periplasm) | H2O + phosphatidylethanolamine dihexadec-9enoyl <-> H+ + hexadecenoate + 1-Acyl-sn-glycero-3-phosphoethanolamine hexadec-9-enoyl | cytosol | 3.1.1.4 | peg.732 | -
Phospholipase A2 (phosphatidylglycerol, n-C16:1) (periplasm) | H2O + Phosphatidylglycerol dihexadec-9-enoyl <-> H+ + hexadecenoate + 1-Acyl-sn-glycero-3-phosphoglycerol hexadec-9-enoyl | cytosol | 3.1.1.4 | peg.732 | -
CDP-diacylglycerol synthetase (n-C16:1) | CTP + 1,2-dihexadec-9-enoyl-sn-glycerol 3-phosphate <-> PPi + CDP-1,2-dihexadec-9-enoylglycerol | cytosol | 2.7.7.41 | peg.342 | -
Phosphatidylserine syntase (n-C16:1) | L-Serine + CDP-1,2-dihexadec-9-enoylglycerol -> CMP + H+ + phosphatidylserine dihexadec-9-enoyl | cytosol | 2.7.8.8 | peg.3089 | -
Phosphatidylserine decarboxylase (n-C16:1) | 2 H+ + phosphatidylserine dihexadec-9-enoyl <-> CO2 + phosphatidylethanolamine dihexadec-9enoyl | cytosol | 4.1.1.65 | peg.341 | -
diacylglycerol kinase (n-C16:1) | ATP + 1,2-Diacyl-sn-glycerol dihexadec-9-enoyl <-> ADP + 1,2-dihexadec-9-enoyl-sn-glycerol 3-phosphate | cytosol | 2.7.1.107 | peg.2480 | -
glycerol-3-phosphate acyltransferase (C18:1) | Glycerol-3-phosphate + Octadecenoyl-ACP -> ACP + 1-octadec-11-enoyl-sn-glycerol 3-phosphate | cytosol | 2.3.1.15 | peg.1544 and peg.3123 | -
glycerol-3-phosphate acyltransferase (C16:0) | Glycerol-3-phosphate + Palmitoyl-ACP -> ACP + 1-hexadecanoyl-sn-glycerol 3-phosphate | cytosol | 2.3.1.15 | peg.1544 and peg.3123 | -
Dipeptide transport via ABC system (ala-gly) | H2O [cytosol] + ATP [cytosol] + L-alanylglycine [extracellular] -> ADP [cytosol] + Phosphate [cytosol] + H+ [cytosol] + L-alanylglycine [cytosol] | several | 3.6.3.23, 3.A.1.5.- | (peg.2092) or (peg.3078) or (peg.3334) or (peg.441) | -
NCAIR synthetase and NCAIR mutase | ATP + H2CO3 + AIR -> ADP + Phosphate + H+ + 5'-Phosphoribosyl-4-carboxy-5-aminoimidazole | cytosol | - | peg.3560 and peg.3561 | -
cpd00155 phosphorylase | Phosphate + H+ + Glycogen <-> Glucose-1-phosphate + glycogen(n-1) | cytosol | - | peg.297 | -
alpha-D-Glucose 1-phosphate 1,6-phosphomutase | Glucose-1-phosphate <-> D-glucose-6-phosphate | cytosol | 5.4.2.5 | peg.955 | -
alpha-D-Glucose 6-phosphate ketol-isomerase | D-glucose-6-phosphate <-> beta-D-Glucose 6-phosphate | cytosol | 5.1.3.15 | peg.450 | -
ATP synthase (four protons for one ATP) | ADP [cytosol] + Phosphate [cytosol] + 4 H+ [extracellular] <-> H2O [cytosol] + ATP [cytosol] + 3 H+ [cytosol] | several | 3.6.3.14, 7.1.2.2 | peg.166 and peg.167 and peg.168 and peg.169 and peg.170 and peg.171 and peg.320 and peg.321 | -
ATP:Sedoheptulose 7-phosphate 1-phosphotransferase | ATP + Sedoheptulose7-phosphate <-> ADP + Sedoheptulose 1,7-bisphosphate | cytosol | 2.7.1.11 | peg.2660 | -
Vitamin ABC transport | H2O [cytosol] + ATP [cytosol] + Vitamin B12 [extracellular] -> ADP [cytosol] + Phosphate [cytosol] + H+ [cytosol] + Vitamin B12 [cytosol] | several | - | peg.1323 and peg.1324 | -
1,4-beta-D-Glucan glucohydrolase | H2O + CELB <-> 2 D-Glucose | cytosol | 3.2.1.74 | (peg.2179) or (peg.2183) or (peg.3405) | -
beta-glucosidase (methyl-alpha-D-glucoside) | H2O + alpha-Methyl-D-glucoside <-> D-Glucose + Methanol | cytosol | 3.2.1.21 | (peg.2179) or (peg.2183) or (peg.3405) | -
beta-glucosidase | H2O + beta-Methylglucoside <-> D-Glucose + Methanol | cytosol | 3.2.1.21 | (peg.2179) or (peg.2183) or (peg.3405) | -
D-glucose transport in via proton symport | D-Glucose [extracellular] + H+ [extracellular] <-> D-Glucose [cytosol] + H+ [cytosol] | several | - | (peg.1573) or (peg.3434) or (peg.735) | -
Amylomaltase (maltotriose) | Maltose + Amylotriose <-> D-Glucose + Maltotetraose | cytosol | 2.4.1.25, 2.4.1.8, 3.2.1.20 | peg.2197 | -
Amylomaltase (maltotetraose) | Maltose + Maltotetraose <-> D-Glucose + Maltopentaose | cytosol | 2.4.1.25, 2.4.1.8, 3.2.1.20 | peg.2197 | -
Amylomaltase (maltopentaose) | Maltose + Maltopentaose <-> D-Glucose + Maltohexaose | cytosol | 2.4.1.25, 2.4.1.8, 3.2.1.20 | peg.2197 | -
Amylomaltase (maltohexaose) | Maltose + Maltohexaose <-> D-Glucose + Maltoheptaose | cytosol | 2.4.1.25 | peg.2197 | -
(S)-Hydroxydecanoyl-CoA hydro-lyase | (S)-Hydroxydecanoyl-CoA <-> H2O + (2E)-Decenoyl-CoA | cytosol | 4.2.1.17 | (peg.17) or (peg.3036) | -
acyl-CoA dehydrogenase (decanoyl-CoA) | NADH + H+ + (2E)-Decenoyl-CoA -> NAD + Decanoyl-CoA | cytosol | 1.3.99.3 | (peg.3237) or (peg.3417) or (peg.3647) | -
O-Phospho-4-hydroxy-L-threonine phospho-lyase (adding water) | H2O + 4-(Phosphonooxy)-threonine -> Phosphate + H+ + 4-Hydroxy-L-threonine | cytosol | 4.2.3.1 | peg.69 | -
D-galactose transport in via proton symport | H+ [extracellular] + Galactose [extracellular] <-> H+ [cytosol] + Galactose [cytosol] | several | - | (peg.1573) or (peg.3434) or (peg.735) | -
Guanosine-3',5'-bis(diphosphate) 3'-pyrophosphohydrolase | H2O + Guanosine 3',5'-bis(diphosphate) -> PPi + GDP | cytosol | 3.1.7.2 | peg.1622 | -
Cob(1)alamin transport via ABC system | H2O [cytosol] + ATP [cytosol] + Cbl [extracellular] -> ADP [cytosol] + Phosphate [cytosol] + H+ [cytosol] + Cbl [cytosol] | several | 3.6.3.33 | peg.1323 and peg.1324 | -
Potassium ABC transporter | H2O [cytosol] + ATP [cytosol] + K+ [extracellular] -> ADP [cytosol] + Phosphate [cytosol] + H+ [cytosol] + K+ [cytosol] | several | 3.6.3.10, 3.6.3.12, 7.2.2.d | peg.1895 and peg.1896 and peg.1897 | -
cytochrome oxidase bo3 (ubiquinol-8: 2.5 protons) | 0.5 O2 [cytosol] + 2.5 H+ [cytosol] + Ubiquinol-8 [cytosol] -> H2O [cytosol] + 2.5 H+ [extracellular] + Ubiquinone-8 [cytosol] | several | - | peg.2373 | -
Orthophosphate-ABC transport | H2O [cytosol] + ATP [cytosol] + Phosphate [extracellular] <-> ADP [cytosol] + 2 Phosphate [cytosol] + H+ [cytosol] | several | 3.6.3.27, 3.A.1.7.-, 7.3.2.1 | peg.3638 and peg.3639 and peg.3641 and peg.3640 | -
nitrate transport in via proton symport | H+ [extracellular] + Nitrate [extracellular] <-> H+ [cytosol] + Nitrate [cytosol] | several | - | peg.1258 | -
(2R)-O-phospho-3-sulfolactate sulfo-lyase | (2R)-Phosphosulfolactate <-> Phosphoenolpyruvate + Sulfite | cytosol | 4.4.1.19 | peg.4 | -
Phosphoenolpyruvate:UDP-N-acetyl-D-glucosamine | UDP-N-acetylglucosamine + Phosphoenolpyruvate <-> Phosphate + H+ + UDP-N-acetylglucosamine enolpyruvate | cytosol | 2.5.1.7 | peg.1475 | -
UDP-N-acetylmuramate:NADP+ oxidoreductase | NADPH + H+ + UDP-N-acetylglucosamine enolpyruvate -> NADP + UDP-MurNAc | cytosol | 1.1.1.158, 1.3.1.98 | peg.2125 | -
D-O-Phosphoserine phosphohydrolase | H2O + D-O-Phosphoserine -> Phosphate + H+ + D-Serine | cytosol | 3.1.3.3 | peg.1158 | -
3-Oxooctodecanoyl-ACP:malonyl-[acyl-carrier-protein] C-acyltransferase (decarboxylating) | H+ + hexadecanoyl-acp + Malonyl-acyl-carrierprotein- -> CO2 + ACP + 3-Oxooctodecanoyl-ACP | cytosol | 2.3.1.0 | (peg.1331 and peg.1543) or (peg.1331 and peg.1811) or (peg.1507 and peg.1543) or (peg.1507 and peg.1811) or (peg.1543 and peg.2030) or (peg.1543 and peg.2033) or (peg.1543 and peg.2746) or (peg.1543 and peg.366) or (peg.1811 and peg.2030) or (peg.1811 and peg.2033) or (peg.1811 and peg.2746) or (peg.1811 and peg.366) | -
3-Hydroxyoctodecanoyl-ACP:NADP+ oxidoreductase | NADPH + H+ + 3-Oxooctodecanoyl-ACP <-> NADP + 3-Hydroxyoctodecanoyl-ACP | cytosol | 1.1.1.0 | (peg.1043) or (peg.2029) or (peg.2032) or (peg.2038) or (peg.314) or (peg.365) | -
trans-Octodec-2-enoyl-ACP hydro-lyase | 3-Hydroxyoctodecanoyl-ACP <-> H2O + trans-Octodec-2-enoyl-ACP | cytosol | 4.2.1.0 | (peg.925) or (peg.992) | -
trans-Octodec-2-enoyl-ACP:NAD+ oxidoreductase (A-specific) | NADH + H+ + trans-Octodec-2-enoyl-ACP -> NAD + Octodecanoyl-ACP | cytosol | 1.3.1.0 | (peg.1048) or (peg.2877) | -
iron (II) transport via ABC system | H2O [cytosol] + ATP [cytosol] + Fe2+ [extracellular] -> ADP [cytosol] + Phosphate [cytosol] + H+ [cytosol] + Fe2+ [cytosol] | several | - | peg.3553 | -
(S)-3-Hydroxytetradecanoyl-CoA hydro-lyase | (S)-3-Hydroxytetradecanoyl-CoA <-> H2O + (2E)-Tetradecenoyl-CoA | cytosol | 4.2.1.17 | (peg.17) or (peg.3036) | -
acyl-CoA dehydrogenase (tetradecanoyl-CoA) | NADH + H+ + (2E)-Tetradecenoyl-CoA -> NAD + Myristoyl-CoA | cytosol | 1.3.99.3 | (peg.3237) or (peg.3417) or (peg.3647) | -
Dipeptide transport via ABC system (gly-met) | H2O [cytosol] + ATP [cytosol] + Gly-Met [extracellular] -> ADP [cytosol] + Phosphate [cytosol] + H+ [cytosol] + Gly-Met [cytosol] | several | 3.6.3.23, 3.A.1.5.- | (peg.2092) or (peg.3078) or (peg.3334) or (peg.441) | -
Gly-Try ABC transporters | H2O [cytosol] + ATP [cytosol] + Gly-Tyr [extracellular] -> ADP [cytosol] + Phosphate [cytosol] + Gly-Tyr [cytosol] | several | 3.A.1.5.- | (peg.2092) or (peg.3078) or (peg.3334) or (peg.441) | -
UDP-N-acetyl-D-glucosamine 4-epimerase | UDP-N-acetylglucosamine <-> UDP-N-acetyl-D-galactosamine | cytosol | 5.1.3.7 | (peg.2317) or (peg.795) or (peg.809) or (peg.915) | -
(S)-Hydroxyhexanoyl-CoA:NAD+ oxidoreductase | NAD + (S)-Hydroxyhexanoyl-CoA <-> NADH + H+ + 3-Oxohexanoyl-CoA | cytosol | 1.1.1.35 | peg.3419 | -
NADH dehydrogenase (ubiquinone-8 & 3.5 protons) | NADH [cytosol] + 4.5 H+ [cytosol] + Ubiquinone-8 [cytosol] <-> NAD [cytosol] + 3.5 H+ [extracellular] + Ubiquinol-8 [cytosol] | several | 1.6.5.3 | (peg.1306 and peg.1307 and peg.1308 and peg.1309 and peg.1310 and peg.1311 and peg.1312 and peg.1313 and peg.1314 and peg.1315 and peg.1316 and peg.1317 and peg.1318) or (peg.2511 and peg.2512 and peg.2513 and peg.2514 and peg.2515 and peg.2516) or (peg.482 and peg.483 and peg.484 and peg.485) | -
FACOAL140(ISO) | ATP + CoA + H+ + fa1 -> PPi + AMP + fa1coa | cytosol | 6.2.1.3 | peg.3423 | -
Dipeptide transport via ABC system (ala-his) | H2O [cytosol] + ATP [cytosol] + Ala-His [extracellular] -> ADP [cytosol] + Phosphate [cytosol] + H+ [cytosol] + Ala-His [cytosol] | several | 3.6.3.23, 3.A.1.5.- | (peg.2092) or (peg.3078) or (peg.3334) or (peg.441) | -
chlorideion transport out via diffusion | Cl- [extracellular] <-> Cl- [cytosol] | several | - | peg.2980 | -
NADH dehydrogenase (ubiquinone-8 ) | NADH + H+ + Ubiquinone-8 -> NAD + Ubiquinol-8 | cytosol | 1.6.5.2, 1.6.5.3, 1.6.5.9 | peg.240 | -
anteisopentadecanoyl-lipoteichoic acid synthesis (n=24), linked, N-acetylglucosamine substituted | 24 UDP-N-acetylglucosamine + Anteisopentadecanoyllipoteichoic acid (n=24), linked, unsubstituted <-> 24 UDP + Anteisopentadecanoyllipoteichoic acid (n=24), linked, N-acetyl-D-glucosamine | cytosol | 2.7.8.- | (peg.154) or (peg.2769) | -
Dipeptide transport via ABC system (gly-glu) | H2O [cytosol] + ATP [cytosol] + gly-glu-L [extracellular] -> ADP [cytosol] + Phosphate [cytosol] + H+ [cytosol] + gly-glu-L [cytosol] | several | - | (peg.2092) or (peg.3078) or (peg.3334) or (peg.441) | -
(S)-3-Hydroxyhexadecanoyl-CoA hydro-lyase | (S)-3-Hydroxyhexadecanoyl-CoA <-> H2O + (2E)-Hexadecenoyl-CoA | cytosol | 4.2.1.17 | (peg.17) or (peg.3036) | -
acyl-CoA dehydrogenase (hexadecanoyl-CoA) | NADH + H+ + (2E)-Hexadecenoyl-CoA -> NAD + Palmitoyl-CoA | cytosol | 1.3.99.3 | (peg.3237) or (peg.3417) or (peg.3647) | -
Gly-Leu ABC transporters | H2O [cytosol] + ATP [cytosol] + Gly-Leu [extracellular] -> ADP [cytosol] + Phosphate [cytosol] + Gly-Leu [cytosol] | several | 3.A.1.5.- | (peg.2092) or (peg.3078) or (peg.3334) or (peg.441) | -
NAD kinase (dTTP) | NAD + TTP <-> NADP + dTDP | cytosol | 2.7.1.23 | peg.3249 | -
rhamnosyltransferase I (LPS core biosynthesis) | dTDP-rhamnose + kdo-phospho-heptosyl-phospho-heptosyl-heptosyl-kdo2-lipidA <-> dTDP + inner core oligosaccharide lipid A | cytosol | - | INITIALGAPFILLING | -
glucosyltransferase I (LPS core synthesis) | UDP-glucose + inner core oligosaccharide lipid A <-> UDP + glucosyl-inner core oligosaccharide lipid A | cytosol | 2.4.1.- | INITIALGAPFILLING | -
galactosyltransferase I (LPS core synthesis) | UDP-glucose + glucosyl-inner core oligosaccharide lipid A <-> UDP + galactosyl-glucosyl-inner core oligosaccharide lipid A | cytosol | 2.4.1.- | INITIALGAPFILLING | -
glucosyltransferase II (LPS core synthesis) | UDP-glucose + galactosyl-glucosyl-inner core oligosaccharide lipid A <-> UDP + glucosyl-galactosyl-glucosyl-inner core oligosaccharide lipid A | cytosol | 2.4.1.- | INITIALGAPFILLING | -
glucosyltransferase III (LPS core synthesis) | UDP-glucose + glucosyl-galactosyl-glucosyl-inner core oligosaccharide lipid A <-> UDP + glucosyl-glucosyl-galactosyl-glucosyl-inner core oligosaccharide lipid A | cytosol | 2.4.1.- | INITIALGAPFILLING | -
heptosyltransferase IV (LPS core synthesis) | ADP-L-glycero-D-manno-heptose + glucosyl-glucosyl-galactosyl-glucosyl-inner core oligosaccharide lipid A <-> ADP + core oligosaccharide lipid A | cytosol | 2.4.1.56 | INITIALGAPFILLING | -
Manganese-ABC transport | H2O [cytosol] + ATP [cytosol] + Mn2+ [extracellular] -> ADP [cytosol] + Phosphate [cytosol] + Mn2+ [cytosol] + H+ [cytosol] | several | 3.6.3.35, 3.A.1.15.-, 7.2.2.c | peg.1940 and peg.1941 and peg.1942 and peg.1943 | -
Superoxide:superoxide oxidoreductase | 2 O2- -> O2 + H2O2 | cytosol | 1.15.1.1 | peg.99 | -
Lead (Pb+2) ABC transporter | H2O [cytosol] + ATP [cytosol] + Pb [cytosol] -> ADP [cytosol] + Phosphate [cytosol] + H+ [cytosol] + Pb [extracellular] | several | - | (peg.1020) or (peg.1429) or (peg.1438) or (peg.3174 and peg.3175) | -
cobalt transport in/out via permease (no H+) | Co2+ [extracellular] -> Co2+ [cytosol] | several | - | peg.3489 | -
(S)-3-Hydroxyhexadecanoyl-CoA:NAD+ oxidoreductase | NAD + (S)-3-Hydroxyhexadecanoyl-CoA <-> NADH + H+ + 3-Oxopalmitoyl-CoA | cytosol | 1.1.1.35 | peg.3419 | -
Dipeptide transport via ABC system (ala-asp) | H2O [cytosol] + ATP [cytosol] + ala-L-asp-L [extracellular] -> ADP [cytosol] + Phosphate [cytosol] + H+ [cytosol] + ala-L-asp-L [cytosol] | several | 3.6.3.23, 3.A.1.5.- | (peg.2092) or (peg.3078) or (peg.3334) or (peg.441) | -
isohexadecanoyl-lipoteichoic acid synthesis (n=24), linked, N-acetylglucosamine substituted | 24 UDP-N-acetylglucosamine + Isohexadecanoyllipoteichoic acid (n=24), linked, unsubstituted <-> 24 UDP + Isohexadecanoyllipoteichoic acid (n=24), linked, N-acetyl-D-glucosamine | cytosol | 2.7.8.- | (peg.154) or (peg.2769) | -
ATP:nicotinamide-nucleotide adenylyltransferase | ATP + Nicotinamide ribonucleotide <-> NAD + PPi | cytosol | 2.7.7.18 | peg.570 | -
stearoyl-lipoteichoic acid synthesis (n=24), linked, N-acetylglucosamine substituted | 24 UDP-N-acetylglucosamine + Stearoyllipoteichoic acid (n=24), linked, unsubstituted <-> 24 UDP + Stearoyllipoteichoic acid (n=24), linked, N-acetyl-D-glucosamine | cytosol | 2.7.8.- | (peg.154) or (peg.2769) | -
FACOAL160(ISO) | ATP + CoA + H+ + fa6 -> PPi + AMP + fa6coa | cytosol | 6.2.1.3 | peg.3423 | -
chromate transport out via proton antiport | H+ [extracellular] + chromate [cytosol] <-> H+ [cytosol] + chromate [extracellular] | several | 2.A.51.-.- | peg.2071 | -
2-Amino-4-hydroxy-6-(erythro-1,2,3-trihydroxypropyl) | 3 H2O + 7,8-Dihydroneopterin 3'-triphosphate -> 3 Phosphate + 3 H+ + Dihydroneopterin | cytosol | 3.1.3.1 | peg.708 | -
(S)-Hydroxyoctanoyl-CoA:NAD+ oxidoreductase | NAD + (S)-Hydroxyoctanoyl-CoA <-> NADH + H+ + 3-Oxooctanoyl-CoA | cytosol | 1.1.1.35 | peg.3419 | -
4-Nitrophenyl phosphate phosphohydrolase | H2O + 4-Nitrophenyl phosphate -> Phosphate + H+ + PNP | cytosol | 3.1.3.1 | peg.708 | -
FACOAL150(anteiso) | ATP + CoA + H+ + fa4 -> PPi + AMP + fa4coa | cytosol | 6.2.1.3 | peg.3423 | -
(S)-3-hydroxyacyl-CoA:NAD+ oxidoreductase | NAD + (3S)-3-Hydroxyadipyl-CoA <-> NADH + H+ + 3-Oxoadipyl-CoA | cytosol | 1.1.1.35 | peg.3419 | -
(S)-3-Hydroxydodecanoyl-CoA:NAD+ oxidoreductase | NAD + (S)-3-Hydroxydodecanoyl-CoA <-> NADH + H+ + 3-Oxododecanoyl-CoA | cytosol | 1.1.1.35 | peg.3419 | -
Dipeptide transport via ABC system (cgly) | H2O [cytosol] + ATP [cytosol] + Cys-Gly [extracellular] -> ADP [cytosol] + Phosphate [cytosol] + H+ [cytosol] + Cys-Gly [cytosol] | several | 3.6.3.23, 3.A.1.5.- | (peg.2092) or (peg.3078) or (peg.3334) or (peg.441) | -
Gly-Phe ABC transporters | H2O [cytosol] + ATP [cytosol] + Gly-Phe [extracellular] -> ADP [cytosol] + Phosphate [cytosol] + Gly-Phe [cytosol] | several | 3.A.1.5.- | (peg.2092) or (peg.3078) or (peg.3334) or (peg.441) | -
palmitoyl-lipoteichoic acid synthesis (n=24), linked, N-acetylglucosamine substituted | 24 UDP-N-acetylglucosamine + Palmitoyllipoteichoic acid (n=24), linked, unsubstituted <-> 24 UDP + Palmitoyllipoteichoic acid (n=24), linked, N-acetyl-D-glucosamine | cytosol | 2.7.8.- | (peg.154) or (peg.2769) | -
myristoyl-lipoteichoic acid synthesis (n=24), linked, N-acetylglucosamine substituted | 24 UDP-N-acetylglucosamine + Myristoyllipoteichoic acid (n=24), linked, unsubstituted <-> 24 UDP + Myristoyllipoteichoic acid (n=24), linked, N-acetyl-D-glucosamine | cytosol | 2.7.8.- | (peg.154) or (peg.2769) | -
FACOAL150(ISO) | ATP + CoA + H+ + fa3 -> PPi + AMP + fa3coa | cytosol | 6.2.1.3 | peg.3423 | -
(S)-3-Hydroxydodecanoyl-CoA hydro-lyase | (S)-3-Hydroxydodecanoyl-CoA <-> H2O + (2E)-Dodecenoyl-CoA | cytosol | 4.2.1.17 | (peg.17) or (peg.3036) | -
acyl-CoA dehydrogenase (dodecanoyl-CoA) | NADH + H+ + (2E)-Dodecenoyl-CoA -> NAD + Lauroyl-CoA | cytosol | 1.3.99.3 | (peg.3237) or (peg.3417) or (peg.3647) | -
Cobalamin uptake in via ABC transport | H2O [cytosol] + ATP [cytosol] + Vitamin B12r [extracellular] -> ADP [cytosol] + Phosphate [cytosol] + H+ [cytosol] + Vitamin B12r [cytosol] | several | 3.6.3.33 | peg.1323 and peg.1324 | -
4-oxalocrotonate tautomerase | 2-Hydroxymuconate <-> 4-Oxalocrotonate | cytosol | 5.3.2.- | peg.1505 | -
(S)-Hydroxyoctanoyl-CoA hydro-lyase | (S)-Hydroxyoctanoyl-CoA <-> H2O + (2E)-Octenoyl-CoA | cytosol | 4.2.1.17 | (peg.17) or (peg.3036) | -
acyl-CoA dehydrogenase (octanoyl-CoA) | NADH + H+ + (2E)-Octenoyl-CoA -> NAD + Octanoyl-CoA | cytosol | 1.3.99.3 | (peg.3237) or (peg.3417) or (peg.3647) | -
(S)-Dihydroorotate:oxygen oxidoreductase | O2 + S-Dihydroorotate -> H2O2 + Orotate | cytosol | 1.3.3.1 | peg.2593 | -
anteisoheptadecanoyl-lipoteichoic acid synthesis (n=24), linked, N-acetylglucosamine substituted | 24 UDP-N-acetylglucosamine + Anteisoheptadecanoyllipoteichoic acid (n=24), linked, unsubstituted <-> 24 UDP + Anteisoheptadecanoyllipoteichoic acid (n=24), linked, N-acetyl-D-glucosamine | cytosol | 2.7.8.- | (peg.154) or (peg.2769) | -
trans,trans-Farnesyl-diphosphate:isopentenyl-diphosphate | Isopentenyldiphosphate + Farnesyldiphosphate -> PPi + Geranylgeranyl diphosphate | cytosol | 2.5.1.29 | (peg.2186) or (peg.439) | -
Geranylgeranyl-diphosphate:geranylgeranyl-diphosphate | 2 Geranylgeranyl diphosphate -> PPi + Prephytoene diphosphate | cytosol | 2.5.1.32 | peg.1950 | -
prephytoene diphosphate:geranylgeranyl-diphosphate | Prephytoene diphosphate -> PPi + 15-cis-Phytoene | cytosol | 2.5.1.32 | peg.1950 | -
prephytoene diphosphate:geranylgeranyl-diphosphate | Prephytoene diphosphate -> PPi + Phytoene | cytosol | 2.5.1.32 | peg.1950 | -
GGTT | Isopentenyldiphosphate + Geranylgeranyl diphosphate -> PPi + pendp | cytosol | 2.5.1.81 | (peg.2186) or (peg.439) | -
PPTT | Isopentenyldiphosphate + pendp -> PPi + all-trans-Hexaprenyl diphosphate | cytosol | 2.5.1.33 | (peg.2186) or (peg.439) | -
trans-hexaprenyltranstransferase | Isopentenyldiphosphate + all-trans-Hexaprenyl diphosphate -> PPi + all-trans-Heptaprenyl diphosphate | cytosol | 2.5.1.30 | (peg.2186) or (peg.439) | -
rxn12008 | Isopentenyldiphosphate + all-trans-Heptaprenyl diphosphate -> PPi + Farnesylfarnesylgeraniol | cytosol | 2.5.1.- | (peg.2186) or (peg.439) | -
1,4-dihydroxy-2-naphthoate octaprenyltransferase | H+ + 1-4-Dihydroxy-2-naphthoate + Farnesylfarnesylgeraniol -> CO2 + PPi + 2-Demethylmenaquinol 8 | cytosol | 2.5.1.74 | peg.313 | -
(S)-3-Hydroxytetradecanoyl-CoA:NAD+ oxidoreductase | NAD + (S)-3-Hydroxytetradecanoyl-CoA <-> NADH + H+ + 3-Oxotetradecanoyl-CoA | cytosol | 1.1.1.35 | peg.3419 | -
Dipeptide transport via ABC system (ala-thr) | H2O [cytosol] + ATP [cytosol] + ala-L-Thr-L [extracellular] -> ADP [cytosol] + Phosphate [cytosol] + H+ [cytosol] + ala-L-Thr-L [cytosol] | several | 3.A.1.5.- | (peg.2092) or (peg.3078) or (peg.3334) or (peg.441) | -
adenylate kinase (Inorganic triphosphate) | AMP + H+ + Triphosphate <-> ADP + PPi | cytosol | 2.7.4.3 | peg.63 | -
Potassium uptake | K+ [extracellular] <-> K+ [cytosol] | several | 1.A.1.-.- | (peg.1144) or (peg.1190) or (peg.2078) or (peg.3189) | -
Carbonic acid hydro-lyase | H+ + H2CO3 <-> H2O + CO2 | cytosol | 4.2.1.1 | (peg.293) or (peg.499) or (peg.997 and peg.998) | -
D-Methionine-ABC transport | H2O [cytosol] + ATP [cytosol] + D-Methionine [extracellular] -> ADP [cytosol] + Phosphate [cytosol] + H+ [cytosol] + D-Methionine [cytosol] | several | 7.4.2.j | (peg.2106) or (peg.2850) | -
5'-nucleotidase (dUMP) | H2O + dUMP -> Phosphate + H+ + Deoxyuridine | cytosol | 3.1.3.5 | peg.889 | -
Dipeptide transport via ABC system (ala-glu) | H2O [cytosol] + ATP [cytosol] + ala-L-glu-L [extracellular] -> ADP [cytosol] + Phosphate [cytosol] + H+ [cytosol] + ala-L-glu-L [cytosol] | several | 3.A.1.5.- | (peg.2092) or (peg.3078) or (peg.3334) or (peg.441) | -
Dipeptide transport via ABC system (gly-gln) | H2O [cytosol] + ATP [cytosol] + Gly-Gln [extracellular] -> ADP [cytosol] + Phosphate [cytosol] + H+ [cytosol] + Gly-Gln [cytosol] | several | 3.6.3.23, 3.A.1.5.- | (peg.2092) or (peg.3078) or (peg.3334) or (peg.441) | -
Dipeptide transport via ABC system (gly-pro-L) | H2O [cytosol] + ATP [cytosol] + gly-pro-L [extracellular] -> ADP [cytosol] + Phosphate [cytosol] + H+ [cytosol] + gly-pro-L [cytosol] | several | 3.A.1.5.- | (peg.2092) or (peg.3078) or (peg.3334) or (peg.441) | -
aminopeptidase | H2O + gly-pro-L -> Glycine + H+ + L-Proline | cytosol | - | (peg.2265) or (peg.3001) | -
L-Methionine ABC transport | H2O [cytosol] + ATP [cytosol] + L-Methionine [extracellular] -> ADP [cytosol] + Phosphate [cytosol] + L-Methionine [cytosol] + H+ [cytosol] | several | 3.6.3.22 | (peg.2106) or (peg.2850) | -
ITP:cytidine 5'-phosphotransferase | ITP + Cytidine <-> CMP + IDP | cytosol | 2.7.1.48 | peg.80 | -
cadminum transport out via antiport | H+ [extracellular] + K+ [extracellular] + Cd2+ [cytosol] <-> H+ [cytosol] + K+ [cytosol] + Cd2+ [extracellular] | several | - | peg.1618 | -
isotetradecanoyl-lipoteichoic acid synthesis (n=24), linked, N-acetylglucosamine substituted | 24 UDP-N-acetylglucosamine + Isotetradecanoyllipoteichoic acid (n=24), linked, unsubstituted <-> 24 UDP + Isotetradecanoyllipoteichoic acid (n=24), linked, N-acetyl-D-glucosamine | cytosol | 2.7.8.- | (peg.154) or (peg.2769) | -
Dipeptide transport via ABC system (gly-asn) | H2O [cytosol] + ATP [cytosol] + gly-asn-L [extracellular] -> ADP [cytosol] + Phosphate [cytosol] + H+ [cytosol] + gly-asn-L [cytosol] | several | 3.A.1.5.- | (peg.2092) or (peg.3078) or (peg.3334) or (peg.441) | -
L-O-Phosphoserine phosphohydrolase | H2O + phosphoserine -> Phosphate + L-Serine + H+ | cytosol | 3.1.3.3 | peg.1158 | -
Pyrophosphate phosphohydrolase | H2O + PPi -> 2 Phosphate + 2 H+ | cytosol | 3.6.1.1 | (peg.1187) or (peg.2973) | -
isopentadecanoyl-lipoteichoic acid synthesis (n=24), linked, N-acetylglucosamine substituted | 24 UDP-N-acetylglucosamine + Isopentadecanoyllipoteichoic acid (n=24), linked, unsubstituted <-> 24 UDP + Isopentadecanoyllipoteichoic acid (n=24), linked, N-acetyl-D-glucosamine | cytosol | 2.7.8.- | (peg.154) or (peg.2769) | -
(S)-Hydroxydecanoyl-CoA:NAD+ oxidoreductase | NAD + (S)-Hydroxydecanoyl-CoA <-> NADH + H+ + 3-Oxodecanoyl-CoA | cytosol | 1.1.1.35 | peg.3419 | -
FACOAL170(anteiso) | ATP + CoA + H+ + fa12 -> PPi + AMP + fa12coa | cytosol | 6.2.1.3 | peg.3423 | -
cadmium transport out via ABC system | H2O [cytosol] + ATP [cytosol] + Cd2+ [cytosol] -> ADP [cytosol] + Phosphate [cytosol] + H+ [cytosol] + Cd2+ [extracellular] | several | 3.6.3.3, 3.6.3.46, 3.A.3.-.- | (peg.1020) or (peg.1429) or (peg.1438) or (peg.3174 and peg.3175) | -
O-Succinylbenzoyl-CoA 1,4-dihydroxy-2-naphthoate-lyase | Succinylbenzoyl-CoA -> CoA + 1-4-Dihydroxy-2-naphthoate | cytosol | 4.1.3.36 | peg.1812 | -
calcium transport in/out via proton antiporter | Ca2+ [cytosol] + H+ [extracellular] <-> Ca2+ [extracellular] + H+ [cytosol] | several | 2.A.19.-.- | peg.1890 | -
Dipeptide transport via ABC system (ala-gln) | H2O [cytosol] + ATP [cytosol] + Ala-Gln [extracellular] -> ADP [cytosol] + Phosphate [cytosol] + H+ [cytosol] + Ala-Gln [cytosol] | several | 3.6.3.23, 3.A.1.5.- | (peg.2092) or (peg.3078) or (peg.3334) or (peg.441) | -
D-gluconate transport via proton symport | H+ [extracellular] + GLCN [extracellular] <-> H+ [cytosol] + GLCN [cytosol] | several | - | peg.1336 | -
dihydoorotic acid dehydrogenase (quinone8) | S-Dihydroorotate + Ubiquinone-8 -> Orotate + Ubiquinol-8 | cytosol | 1.3.3.1, 1.3.5.2 | peg.2593 | -
L-Isoleucine-ABC transport | H2O [cytosol] + ATP [cytosol] + L-Isoleucine [extracellular] -> ADP [cytosol] + Phosphate [cytosol] + H+ [cytosol] + L-Isoleucine [cytosol] | several | 3.6.3.22 | peg.2754 | -
ATP phosphohydrolase (protein-secreting) | H2O + ATP -> ADP + Phosphate + H+ | cytosol | 3.6.1.3 | none (spontaneous) | -
2-Oxo-4-methyl-3-carboxypentanoate decarboxylation | H+ + 2-isopropyl-3-oxosuccinate -> CO2 + 4MOP | cytosol | - | none (spontaneous) | -
rxn04132 | H2O + 5-Hydroxyisourate -> CO2 + (R)-Allantoin | cytosol | - | none (spontaneous) | -
rxn04133 | H2O + 5-Hydroxyisourate -> CO2 + Allantoin | cytosol | - | none (spontaneous) | -
H2Ot5 | H2O [cytosol] -> H2O [extracellular] | several | - | none (spontaneous) | -
CO2 transport via diffusion | CO2 [extracellular] <-> CO2 [cytosol] | several | - | none (spontaneous) | -
O2 transport via diffusion | O2 [extracellular] <-> O2 [cytosol] | several | - | none (spontaneous) | -
L-glutamate 5-semialdehyde dehydratase (spontaneous) | L-Glutamate5-semialdehyde -> H2O + H+ + 1-Pyrroline-5-carboxylate | cytosol | - | none (spontaneous) | -
rxn05116 | H+ + 2-Amino-3-oxo-4-phosphonooxybutyrate -> CO2 + 3-Amino-2-oxopropyl phosphate | cytosol | - | none (spontaneous) | -
rxn03012 | L-2-Amino-6-oxopimelate -> H2O + H+ + tetrahydrodipicolinate | cytosol | 3.5.99.- | none (spontaneous) | -
carbamate hydro-lyase | 2 H+ + Carbamate <-> CO2 + NH3 | cytosol | 4.2.1.104 | none (spontaneous) | -
L-2-amino-3-oxobutanoate decarboxylation (spontaneous) | H+ + L-2-Amino-acetoacetate -> CO2 + Aminoacetone | cytosol | - | none (spontaneous) | -
rxn04457 | H+ + 5-Hydroxy-2-oxo-4-ureido-2,5-dihydro-1H-imidazole-5-carboxylate -> CO2 + (R)-Allantoin | cytosol | - | none (spontaneous) | -
rxn04456 | H+ + 5-Hydroxy-2-oxo-4-ureido-2,5-dihydro-1H-imidazole-5-carboxylate -> CO2 + Allantoin | cytosol | 4.1.1.- | none (spontaneous) | -
2-Aminoadipate 6-semialdehyde | 2-Aminoadipate 6-semialdehyde -> H2O + H+ + delta1-Piperideine-6-L-carboxylate | cytosol | 1.4.1.18 | none (spontaneous) | -
6-Amino-2-oxohexanoate cyclation | 2-Oxo-6-aminocaproate -> H2O + H+ + delta1-Piperideine-2-carboxylate | cytosol | - | none (spontaneous) | -
Urea transport via facilitate diffusion | Urea [extracellular] <-> Urea [cytosol] | several | - | none (spontaneous) | -
magnesium transport via ABC system | H2O [cytosol] + ATP [cytosol] + Mg_Mg [extracellular] -> ADP [cytosol] + Phosphate [cytosol] + H+ [cytosol] + Mg_Mg [cytosol] | several | 3.6.3.2, 7.2.2.m | UNIVERSAL | -
Fe3+-ABC transport | H2O [cytosol] + ATP [cytosol] + fe3 [extracellular] -> ADP [cytosol] + Phosphate [cytosol] + H+ [cytosol] + fe3 [cytosol] | several | 3.6.3.30, 7.2.2.e | UNIVERSAL | -
Octaprenyl-hydroxybenzoate decarboxylase | H+ + 3-Octaprenyl-4-hydroxybenzoate -> CO2 + 2-Octaprenylphenol | cytosol | 4.1.1.- | INITIALGAPFILLING | -
Endotoxin Synthesis (myristoyl transferase) | Lauroyl-KDO2-lipid IV(A) + Myristoyl-ACP -> kdo2-lipid a + ACP | cytosol | 2.3.1.- | INITIALGAPFILLING | -
heptosyltransferase I (LPS core synthesis) | kdo2-lipid a + ADP-L-glycero-D-manno-heptose <-> ADP + heptosyl-kdo2-lipidA | cytosol | 2.4.1.- | INITIALGAPFILLING | -
heptosyltransferase II (LPS core synthesis) | ADP-L-glycero-D-manno-heptose + heptosyl-kdo2-lipidA <-> ADP + heptosyl-heptosyl-kdo2-lipidA | cytosol | 2.4.1.- | (peg.1601) or (peg.74) | -
LPS heptose kinase I (LPS core synthesis) | ATP + heptosyl-heptosyl-kdo2-lipidA <-> ADP + phospho-heptosyl-heptosyl-kdo2-lipidA | cytosol | 2.7.-.- | INITIALGAPFILLING | -
heptosyltransferase III (LPS core synthesis) | ADP-L-glycero-D-manno-heptose + phospho-heptosyl-heptosyl-kdo2-lipidA <-> ADP + heptosyl-phospho-heptosyl-heptosyl-kdo2-lipidA | cytosol | 2.4.1.- | INITIALGAPFILLING | -
LPS heptose kinase II (LPS core synthesis) | ATP + heptosyl-phospho-heptosyl-heptosyl-kdo2-lipidA <-> ADP + phospho-heptosyl-phospho-heptosyl-heptosyl-kdo2-lipidA | cytosol | - | INITIALGAPFILLING | -
3-deoxy-D-manno-octulosonic acid transferase III (LPS core biosynthesis) | CMP-KDO + phospho-heptosyl-phospho-heptosyl-heptosyl-kdo2-lipidA <-> CMP + kdo-phospho-heptosyl-phospho-heptosyl-heptosyl-kdo2-lipidA | cytosol | - | INITIALGAPFILLING | -
UTP:alpha-D-hexose-1-phosphate uridylyltransferase | UTP + D-Galactose 1-phosphate <-> PPi + UDP-galactose | cytosol | 2.7.7.10 | GAPFILLING | -
chorismate pyruvate-lyase (4-hydroxybenzoate-forming) | Chorismate -> Pyruvate + 4-Hydroxybenzoate | cytosol | 4.1.3.40 | GAPFILLING | -
glycolaldehyde:NAD+ oxidoreductase | H2O + NAD + Glycolaldehyde <-> NADH + 2 H+ + Glycolate | cytosol | 1.2.1.21 | GAPFILLING | -
Glycolate:NADP+ oxidoreductase | NADP + Glycolate <-> NADPH + Glyoxalate + H+ | cytosol | 1.1.1.79 | GAPFILLING | -
N-Formyl-L-kynurenine amidohydrolase | H2O + N-Formylkynurenine <-> Formate + H+ + L-Kynurenine | cytosol | 3.5.1.9 | GAPFILLING | -
glycinamide ribonucleotide transformylase | ATP + Formate + GAR -> ADP + Phosphate + H+ + N-Formyl-GAR | cytosol | 2.1.2.- | GAPFILLING | -
Hydroxymethylbilane hydro-lyase(cyclizing) | Hydroxymethylbilane <-> H2O + UroporphyrinogenIII | cytosol | 4.2.1.75 | GAPFILLING | -
2-Octaprenyl-3-methyl-6-methoxy-1,4-benzoquinone ,NADPH2:oxygen | NADPH + O2 + 2-Octaprenyl-3-methyl-6-methoxy-1,4-benzoquinone -> H2O + NADP + 2-Octaprenyl-3-methyl-5-hydroxy-6-methoxy-1,4-benzoquinone | cytosol | 1.14.13.- | GAPFILLING | -
pyrimidine phosphatase | H2O + 5-Amino-6--5-phosphoribitylaminouracil -> Phosphate + H+ + 4--1-D-Ribitylamino-5-aminouracil | cytosol | 3.1.3.- | GAPFILLING | -
Spermidine-ABC transport | H2O [cytosol] + ATP [cytosol] + Spermidine [extracellular] -> ADP [cytosol] + Phosphate [cytosol] + H+ [cytosol] + Spermidine [cytosol] | several | 3.6.3.31 | GAPFILLING | -
Thiamine transport in via proton symport | H+ [extracellular] + Thiamin [extracellular] -> H+ [cytosol] + Thiamin [cytosol] | several | - | GAPFILLING | -
ATP:thiamine phosphotransferase | ATP + Thiamin <-> ADP + Thiamine phosphate | cytosol | 2.7.1.89 | GAPFILLING | -
2-octaprenyl-6-methoxyphenol hydroxylase | O2 + 2-Octaprenyl-6-methoxyphenol -> H2O + 2-Octaprenyl-6-methoxy-1,4-benzoquinone | cytosol | - | GAPFILLING | -
ATP pyrophosphate-lyase (cyclizing) | ATP -> PPi + cAMP | cytosol | 4.6.1.1 | peg.2892 | -
2-succinyl-6-hydroxy-2,4-cyclohexadiene-1-carboxylate synthase | 2-Succinyl-5-enolpyruvyl-6-hydroxy-3-cyclohexene-1-carboxylate -> Pyruvate + SHCHC | cytosol | 4.2.99.20 | AUTOCOMPLETION | -
O-succinylbenzoate-CoA synthase | SHCHC -> H2O + Succinylbenzoate | cytosol | 4.2.1.- | AUTOCOMPLETION | -
ZN2t4 | Zn2+ [cytosol] + H+ [extracellular] + K+ [extracellular] <-> Zn2+ [extracellular] + H+ [cytosol] + K+ [cytosol] | several | - | peg.1618 | -
Zinc-ABC transport | H2O [cytosol] + ATP [cytosol] + Zn2+ [extracellular] -> ADP [cytosol] + Phosphate [cytosol] + Zn2+ [cytosol] + H+ [cytosol] | several | 3.A.1.15.-, 7.2.2.s | peg.1760 | -
Copper transport via ABC system | H2O [cytosol] + ATP [cytosol] + Cu2+ [extracellular] -> ADP [cytosol] + Phosphate [cytosol] + Cu2+ [cytosol] + H+ [cytosol] | several | - | (peg.1020) or (peg.1087) or (peg.1429) or (peg.1438) or (peg.3174 and peg.3175) | -
Copper export via ATPase | H2O [cytosol] + ATP [cytosol] + Cu2+ [cytosol] -> ADP [cytosol] + Phosphate [cytosol] + Cu2+ [extracellular] + H+ [cytosol] | several | 3.6.3.-, 3.6.3.4, 3.A.3.-.- | (peg.1020) or (peg.1087) or (peg.1429) or (peg.1438) or (peg.3174 and peg.3175) | -